Biosynthesis of cofactors - Sphingobium sp. TKS (part 2 of 2)
KEGG pathway spht01240
Organism: Sphingobium sp. TKS (Prokaryotes > Bacteria > Alphaproteobacteria > Sphingobium)
Derived from the reference map by orthology, which does not show that the pathway is active here.

[Riboflavin biosynthesis, plants and bacteria, GTP => riboflavin/FMN/FAD (module M00125, partly present)]
(6) 5-Amino-6-(1-D-ribitylamino)uracil + L-3,4-Dihydroxybutan-2-one 4-phosphate => 6,7-Dimethyl-8-(D-ribityl)lumazine. 5-Amino-6-(1-D-ribitylamino)uracil + L-3,4-Dihydroxybutan-2-one 4-phosphate <=> 6,7-Dimethyl-8-(D-ribityl)lumazine + 2 H2O + Orthophosphate (R04457, EC 2.5.1.78). Catalysed by 6,7-dimethyl-8-ribityllumazine synthase: ribH (K426_20615).
(7) 6,7-Dimethyl-8-(D-ribityl)lumazine => Riboflavin. 2 6,7-Dimethyl-8-(D-ribityl)lumazine <=> Riboflavin + 5-Amino-6-(1-D-ribitylamino)uracil (R00066, EC 2.5.1.9). Catalysed by riboflavin synthase: K426_20625.
(8) Riboflavin => FMN. ATP + Riboflavin <=> ADP + FMN (R00549, EC 2.7.1.26). Catalysed by riboflavin kinase / FMN adenylyltransferase: K426_14415.
(9) FMN => FAD. ATP + FMN <=> Diphosphate + FAD (R00161, EC 2.7.7.2). Catalysed by riboflavin kinase / FMN adenylyltransferase: K426_14415.

[Tetrahydrofolate biosynthesis, mediated by ribA and trpF, GTP => THF (module M00840, partly present)]
(1) GTP => 2,5-Diamino-6-(5-phospho-D-ribosylamino)pyrimidin-4(3H)-one. Reaction R00425 (K426_20965, K426_17030, K426_20620, K426_23049), as in step 1 of module M00125.
(2) 2,5-Diamino-6-(5-phospho-D-ribosylamino)pyrimidin-4(3H)-one => Dihydroneopterin phosphate. Reaction R11072. No gene is listed for this step.
(3) Dihydroneopterin phosphate => 7,8-Dihydroneopterin. Reaction R04621. No gene is listed for this step.
(4) 7,8-Dihydroneopterin => 6-(Hydroxymethyl)-7,8-dihydropterin. 7,8-Dihydroneopterin <=> Glycolaldehyde + 6-(Hydroxymethyl)-7,8-dihydropterin (R03504, EC 4.1.2.25). Catalysed by 7,8-dihydroneopterin aldolase/epimerase/oxygenase: K426_10995.
(5) 6-(Hydroxymethyl)-7,8-dihydropterin => 6-Hydroxymethyl-7,8-dihydropterin diphosphate. ATP + 6-(Hydroxymethyl)-7,8-dihydropterin <=> AMP + 6-Hydroxymethyl-7,8-dihydropterin diphosphate (R03503, EC 2.7.6.3). Catalysed by 2-amino-4-hydroxy-6-hydroxymethyldihydropteridine diphosphokinase: K426_12285.
(6) From the product of step 4: 6-(Hydroxymethyl)-7,8-dihydropterin => Dihydropteroate. 6-(Hydroxymethyl)-7,8-dihydropterin + 4-Aminobenzoate <=> Dihydropteroate + H2O (R03066, EC 2.5.1.15). Catalysed by dihydropteroate synthase: K426_16735.
(7) From the product of step 5: 6-Hydroxymethyl-7,8-dihydropterin diphosphate => Dihydropteroate. 6-Hydroxymethyl-7,8-dihydropterin diphosphate + 4-Aminobenzoate <=> Diphosphate + Dihydropteroate (R03067, EC 2.5.1.15). Catalysed by dihydropteroate synthase: K426_16735.
(8) Dihydropteroate => Dihydrofolate. ATP + Dihydropteroate + L-Glutamate <=> ADP + Orthophosphate + Dihydrofolate (R02237, EC 6.3.2.12, 6.3.2.17). Catalysed by dihydrofolate synthase / folylpolyglutamate synthase: K426_13095.
(9) Dihydrofolate <=> Tetrahydrofolate. Tetrahydrofolate + NAD+ <=> Dihydrofolate + NADH + H+ (R00936, EC 1.5.1.3). Catalysed by dihydrofolate reductase: K426_14420. Alternatively: Tetrahydrofolate + NADP+ <=> Dihydrofolate + NADPH + H+ (R00939, EC 1.5.1.3). Catalysed by dihydrofolate reductase: K426_14420.

[De novo pyrimidine biosynthesis, glutamine (+ PRPP) => UMP (module M00051, partly present)]
(1) L-Glutamine => Carbamoyl phosphate. 2 ATP + L-Glutamine + HCO3- + H2O <=> 2 ADP + Orthophosphate + L-Glutamate + Carbamoyl phosphate (R00575, EC 6.3.5.5). Catalysed by carbamoyl-phosphate synthase large subunit: carB (K426_11915), K426_20805; carbamoyl-phosphate synthase small subunit: K426_11900.
(2) Carbamoyl phosphate => N-Carbamoyl-L-aspartate. Carbamoyl phosphate + L-Aspartate <=> Orthophosphate + N-Carbamoyl-L-aspartate (R01397, EC 2.1.3.2). Catalysed by aspartate carbamoyltransferase catalytic subunit: pyrB (K426_16330).
(3) N-Carbamoyl-L-aspartate => (S)-Dihydroorotate. (S)-Dihydroorotate + H2O <=> N-Carbamoyl-L-aspartate (R01993, EC 3.5.2.3). Catalysed by dihydroorotase: K426_08690, K426_16335.
(4) (S)-Dihydroorotate => Orotate. (S)-Dihydroorotate + Quinone <=> Orotate + Hydroquinone (R01868, EC 1.3.5.2). Catalysed by dihydroorotate dehydrogenase: K426_20200.
(5) Orotate + 5-Phospho-alpha-D-ribose 1-diphosphate => Orotidine 5'-phosphate. Orotidine 5'-phosphate + Diphosphate <=> Orotate + 5-Phospho-alpha-D-ribose 1-diphosphate (R01870, EC 2.4.2.10). Catalysed by orotate phosphoribosyltransferase: pyrE (K426_03930).
(6) Orotidine 5'-phosphate => UMP. Orotidine 5'-phosphate <=> UMP + CO2 (R00965, EC 4.1.1.23). Catalysed by orotidine-5'-phosphate decarboxylase: K426_07770.

[Ubiquinone biosynthesis, prokaryotes, chorismate (+ polyprenyl-PP) => ubiquinol (module M00117, partly present)]
(1) Chorismate <=> 4-Hydroxybenzoate. Reaction R01302. No gene is listed for this step.
(2) 4-Hydroxybenzoate + all-trans-Polyprenyl diphosphate => 4-Hydroxy-3-polyprenylbenzoate. all-trans-Polyprenyl diphosphate + 4-Hydroxybenzoate <=> 4-Hydroxy-3-polyprenylbenzoate + Diphosphate (R05000, EC 2.5.1.39). Catalysed by 4-hydroxybenzoate polyprenyltransferase: ubiA (K426_00910).
(3) 4-Hydroxy-3-polyprenylbenzoate => 2-Polyprenylphenol. Reaction R04985. No gene is listed for this step.
(4) 2-Polyprenylphenol => 2-Polyprenyl-6-hydroxyphenol. Reaction R08768. No gene is listed for this step.
(5) 2-Polyprenyl-6-hydroxyphenol => 2-Polyprenyl-6-methoxyphenol. 2-Polyprenyl-6-hydroxyphenol + S-Adenosyl-L-methionine <=> 2-Polyprenyl-6-methoxyphenol + S-Adenosyl-L-homocysteine (R08769, EC 2.1.1.222). Catalysed by 2-polyprenyl-6-hydroxyphenyl methylase / 3-demethylubiquinone-9 3-methyltransferase: K426_06750.
(6) 2-Polyprenyl-6-methoxyphenol => 2-Methoxy-6-all-trans-polyprenyl-1,4-benzoquinol. 2-Polyprenyl-6-methoxyphenol + Oxygen <=> 2-Methoxy-6-all-trans-polyprenyl-1,4-benzoquinol + H2O (R12658, EC 1.14.13.-). Catalysed by 2-octaprenyl-6-methoxyphenol hydroxylase: K426_20120.
(7) 2-Methoxy-6-all-trans-polyprenyl-1,4-benzoquinol => 5-Methoxy-2-methyl-3-(all-trans-polyprenyl)benzene-1,4-diol. S-Adenosyl-L-methionine + 2-Methoxy-6-all-trans-polyprenyl-1,4-benzoquinol <=> S-Adenosyl-L-homocysteine + 5-Methoxy-2-methyl-3-(all-trans-polyprenyl)benzene-1,4-diol (R09737, EC 2.1.1.201). Catalysed by demethylmenaquinone methyltransferase / 2-methoxy-6-polyprenyl-1,4-benzoquinol methylase: K426_17770.
(8) 5-Methoxy-2-methyl-3-(all-trans-polyprenyl)benzene-1,4-diol => 3-Demethylubiquinol. 5-Methoxy-2-methyl-3-(all-trans-polyprenyl)benzene-1,4-diol + Reduced acceptor + Oxygen <=> 3-Demethylubiquinol + Acceptor + H2O (R12067, EC 1.14.99.60). Catalysed by 3-demethoxyubiquinol 3-hydroxylase: K426_06110.
(9) 3-Demethylubiquinol => Ubiquinol. S-Adenosyl-L-methionine + 3-Demethylubiquinol <=> S-Adenosyl-L-homocysteine + Ubiquinol (R12657, EC 2.1.1.64). Catalysed by 2-polyprenyl-6-hydroxyphenyl methylase / 3-demethylubiquinone-9 3-methyltransferase: K426_06750.

[NAD biosynthesis, tryptophan => quinolinate => NAD (module M00912, partly present)]
(1) L-Tryptophan => L-Formylkynurenine. L-Tryptophan + Oxygen <=> L-Formylkynurenine (R00678, EC 1.13.11.11). Catalysed by tryptophan 2,3-dioxygenase: K426_22654.
(2) L-Formylkynurenine => L-Kynurenine. L-Formylkynurenine + H2O <=> Formate + L-Kynurenine (R01959, EC 3.5.1.9). Catalysed by arylformamidase: K426_22659.
(3) L-Kynurenine => 3-Hydroxy-L-kynurenine. Reaction R01960. No gene is listed for this step.
(4) 3-Hydroxy-L-kynurenine => 3-Hydroxyanthranilate. 3-Hydroxy-L-kynurenine + H2O <=> 3-Hydroxyanthranilate + L-Alanine (R02668, EC 3.7.1.3). Catalysed by kynureninase: K426_22664.
(5) 3-Hydroxyanthranilate => 2-Amino-3-carboxymuconate semialdehyde. Reaction R02665. No gene is listed for this step.
(6) 2-Amino-3-carboxymuconate semialdehyde => Quinolinate. Quinolinate + H2O <=> 2-Amino-3-carboxymuconate semialdehyde (R04293). Non-enzymatic.
(7) Quinolinate => Nicotinate D-ribonucleotide. Reaction R03348 (K426_06305), as in step 3 of module M00115.
(8) Nicotinate D-ribonucleotide => Deamino-NAD+. Reaction R03005 (nadD), as in step 4 of module M00115.
(9) Deamino-NAD+ => NAD+. Reaction R00189 (K426_17925), as in step 5 of module M00115.

[Thiamine biosynthesis, prokaryotes, AIR (+ DXP/tyrosine) => TMP/TPP (module M00127, partly present)]
(1) Sulfur-carrier protein => Adenylyl-[sulfur-carrier protein]. Reaction R07459. No gene is listed for this step.
(2) Adenylyl-[sulfur-carrier protein] => Thiocarboxy-[sulfur-carrier protein]. Reaction R07461. No gene is listed for this step.
(3) New starting compound: L-Tyrosine => Iminoglycine. Reaction R10246. No gene is listed for this step.
(4) 1-Deoxy-D-xylulose 5-phosphate + Iminoglycine + Thiocarboxy-[sulfur-carrier protein] => 2-[(2R,5Z)-2-Carboxy-4-methylthiazol-5(2H)-ylidene]ethyl phosphate. 1-Deoxy-D-xylulose 5-phosphate + Iminoglycine + Thiocarboxy-[sulfur-carrier protein] <=> 2-[(2R,5Z)-2-Carboxy-4-methylthiazol-5(2H)-ylidene]ethyl phosphate + Sulfur-carrier protein + 2 H2O (R10247, EC 2.8.1.10). Catalysed by thiazole synthase: K426_06655.
(5) 2-[(2R,5Z)-2-Carboxy-4-methylthiazol-5(2H)-ylidene]ethyl phosphate => 2-(2-Carboxy-4-methylthiazol-5-yl)ethyl phosphate. Reaction R09977. No gene is listed for this step.
(6) New starting compound: Aminoimidazole ribotide => 4-Amino-2-methyl-5-(phosphooxymethyl)pyrimidine. Aminoimidazole ribotide + S-Adenosyl-L-methionine <=> 4-Amino-2-methyl-5-(phosphooxymethyl)pyrimidine + 5'-Deoxyadenosine + L-Methionine + Formate + CO (R03472, EC 4.1.99.17). Catalysed by phosphomethylpyrimidine synthase: K426_02625.
(7) 4-Amino-2-methyl-5-(phosphooxymethyl)pyrimidine => 4-Amino-5-hydroxymethyl-2-methylpyrimidine diphosphate. ATP + 4-Amino-2-methyl-5-(phosphooxymethyl)pyrimidine <=> ADP + 4-Amino-5-hydroxymethyl-2-methylpyrimidine diphosphate (R04509, EC 2.7.4.7). Catalysed by hydroxymethylpyrimidine/phosphomethylpyrimidine kinase: K426_16820.
(8) 4-Amino-5-hydroxymethyl-2-methylpyrimidine diphosphate + 2-(2-Carboxy-4-methylthiazol-5-yl)ethyl phosphate => Thiamin monophosphate. 4-Amino-5-hydroxymethyl-2-methylpyrimidine diphosphate + 2-(2-Carboxy-4-methylthiazol-5-yl)ethyl phosphate <=> Thiamin monophosphate + Diphosphate + CO2 (R10712, EC 2.5.1.3). Catalysed by thiamine-phosphate pyrophosphorylase: K426_00105, K426_07895.
(9) Thiamin monophosphate => Thiamin diphosphate. ATP + Thiamin monophosphate <=> ADP + Thiamin diphosphate (R00617, EC 2.7.4.16). Catalysed by thiamine-monophosphate kinase: K426_20700.

[Pyridoxal phosphate biosynthesis, erythrose-4P => pyridoxal-P (module M00124, partly present)]
(1) D-Erythrose 4-phosphate <=> 4-Phospho-D-erythronate. Reaction R01825. No gene is listed for this step.
(2) 4-Phospho-D-erythronate <=> 2-Oxo-3-hydroxy-4-phosphobutanoate. Reaction R04210. No gene is listed for this step.
(3) 2-Oxo-3-hydroxy-4-phosphobutanoate <=> O-Phospho-4-hydroxy-L-threonine. O-Phospho-4-hydroxy-L-threonine + 2-Oxoglutarate <=> 2-Oxo-3-hydroxy-4-phosphobutanoate + L-Glutamate (R05085, EC 2.6.1.52). Catalysed by phosphoserine aminotransferase: K426_00555.
(4) O-Phospho-4-hydroxy-L-threonine => 2-Amino-3-oxo-4-phosphonooxybutyrate. O-Phospho-4-hydroxy-L-threonine + NAD+ <=> 2-Amino-3-oxo-4-phosphonooxybutyrate + NADH + H+ (R05681, EC 1.1.1.262). Catalysed by 4-hydroxythreonine-4-phosphate dehydrogenase: pdxA (K426_15610).
(5) 2-Amino-3-oxo-4-phosphonooxybutyrate => 3-Amino-2-oxopropyl phosphate. 2-Amino-3-oxo-4-phosphonooxybutyrate <=> 3-Amino-2-oxopropyl phosphate + CO2 (R07406, EC 1.1.1.262). Catalysed by 4-hydroxythreonine-4-phosphate dehydrogenase: pdxA.
(6) 3-Amino-2-oxopropyl phosphate => Pyridoxine phosphate. 3-Amino-2-oxopropyl phosphate + 1-Deoxy-D-xylulose 5-phosphate <=> Pyridoxine phosphate + Orthophosphate + 2 H2O (R05838, EC 2.6.99.2). Catalysed by pyridoxine 5-phosphate synthase: K426_03925.
(7) Pyridoxine phosphate => Pyridoxal phosphate. Pyridoxine phosphate + Oxygen <=> Hydrogen peroxide + Pyridoxal phosphate (R00278, EC 1.4.3.5). Catalysed by pyridoxamine 5'-phosphate oxidase: K426_20475.

[F420 biosynthesis, archaea (module M00378, partly present)]
(1) 5-Amino-6-(1-D-ribitylamino)uracil => 5-Amino-5-(4-hydroxybenzyl)-6-(D-ribitylimino)-5,6-dihydrouracil. Reaction R12161. No gene is listed for this step.
(2) 5-Amino-5-(4-hydroxybenzyl)-6-(D-ribitylimino)-5,6-dihydrouracil => 7,8-Didemethyl-8-hydroxy-5-deazariboflavin. Reaction R12162. No gene is listed for this step.
(3) New starting compound: (2S)-2-Phospholactate => (2S)-Lactyl-2-diphospho-5'-guanosine. (2S)-2-Phospholactate + GTP <=> (2S)-Lactyl-2-diphospho-5'-guanosine + Diphosphate (R09397, EC 2.7.7.68). Catalysed by 2-phospho-L-lactate/phosphoenolpyruvate guanylyltransferase: K426_20940.
(4) (2S)-Lactyl-2-diphospho-5'-guanosine + 7,8-Didemethyl-8-hydroxy-5-deazariboflavin => Coenzyme F420-0. 7,8-Didemethyl-8-hydroxy-5-deazariboflavin + (2S)-Lactyl-2-diphospho-5'-guanosine <=> Coenzyme F420-0 + GMP (R09398, EC 2.7.8.28). Catalysed by LPPG:FO 2-phospho-L-lactate transferase: K426_20935.
(5) Coenzyme F420-0 => Coenzyme F420-1. Coenzyme F420-0 + GTP + L-Glutamate <=> Coenzyme F420-1 + GDP + Orthophosphate (R09399, EC 6.3.2.31). Catalysed by coenzyme F420-0:L-glutamate ligase / coenzyme F420-1:gamma-L-glutamate ligase: K426_20930.
(6) Coenzyme F420-1 => Coenzyme F420. Coenzyme F420-1 + GTP + L-Glutamate <=> Coenzyme F420 + GDP + Orthophosphate (R09400, EC 6.3.2.34). Catalysed by coenzyme F420-0:L-glutamate ligase / coenzyme F420-1:gamma-L-glutamate ligase: K426_20930.

[C1-unit interconversion, prokaryotes (module M00140, partly present)]
(1) Tetrahydrofolate => 5,10-Methylenetetrahydrofolate. 5,10-Methylenetetrahydrofolate + Glycine + H2O <=> Tetrahydrofolate + L-Serine (R00945, EC 2.1.2.1). Catalysed by glycine hydroxymethyltransferase: glyA (K426_12340).
(2) 5,10-Methylenetetrahydrofolate <=> 5,10-Methenyltetrahydrofolate. 5,10-Methylenetetrahydrofolate + NADP+ <=> 5,10-Methenyltetrahydrofolate + NADPH (R01220, EC 1.5.1.5). Catalysed by methylenetetrahydrofolate dehydrogenase (NADP+) / methenyltetrahydrofolate cyclohydrolase: K426_06495.
(3) 5,10-Methenyltetrahydrofolate <=> 10-Formyltetrahydrofolate. 5,10-Methenyltetrahydrofolate + H2O <=> 10-Formyltetrahydrofolate + H+ (R01655, EC 3.5.4.9). Catalysed by methylenetetrahydrofolate dehydrogenase (NADP+) / methenyltetrahydrofolate cyclohydrolase: K426_06495.
(4) 10-Formyltetrahydrofolate => Tetrahydrofolate. Reaction R00943. No gene is listed for this step.

[Pantothenate biosynthesis, valine/L-aspartate => pantothenate (module M00119, partly present)]
(1) L-Valine <=> 3-Methyl-2-oxobutanoic acid. L-Valine + 2-Oxoglutarate <=> 3-Methyl-2-oxobutanoic acid + L-Glutamate (R01214, EC 2.6.1.42). Catalysed by branched-chain amino acid aminotransferase: K426_20125.
(2) 3-Methyl-2-oxobutanoic acid => 2-Dehydropantoate. 5,10-Methylenetetrahydrofolate + 3-Methyl-2-oxobutanoic acid + H2O <=> Tetrahydrofolate + 2-Dehydropantoate (R01226, EC 2.1.2.11). Catalysed by 3-methyl-2-oxobutanoate hydroxymethyltransferase: panB (K426_15500).
(3) 2-Dehydropantoate => (R)-Pantoate. Reaction R02472. No gene is listed for this step.
(4) New starting compound: L-Aspartate => beta-Alanine. Reaction R00489. No gene is listed for this step.
(5) (R)-Pantoate + beta-Alanine => Pantothenate. ATP + (R)-Pantoate + beta-Alanine <=> AMP + Diphosphate + Pantothenate (R02473, EC 6.3.2.1). Catalysed by pantoate--beta-alanine ligase: K426_21025.

[Further reactions]
* Demethylmenaquinol => Menaquinol. Demethylmenaquinol + S-Adenosyl-L-methionine <=> Menaquinol + S-Adenosyl-L-homocysteine (R09736, EC 2.1.1.163). Catalysed by demethylmenaquinone methyltransferase / 2-methoxy-6-polyprenyl-1,4-benzoquinol methylase: K426_17770.
* Coproporphyrin III => Fe-coproporphyrin III. Fe-coproporphyrin III + 2 H+ <=> Coproporphyrin III + Fe2+ (R11329, EC 4.99.1.9). Catalysed by protoporphyrin/coproporphyrin ferrochelatase: K426_17535.
* D-Fructose 6-phosphate => D-Mannose 6-phosphate. D-Mannose 6-phosphate <=> D-Fructose 6-phosphate (R00772, EC 5.3.1.8). Catalysed by mannose-6-phosphate isomerase: K426_05545.
* Glycine => 5-Aminolevulinate. Succinyl-CoA + Glycine <=> 5-Aminolevulinate + CoA + CO2 (R00830, EC 2.3.1.37). Catalysed by 5-aminolevulinate synthase: K426_03045, K426_13305, K426_27795.
* Sirohydrochlorin => Siroheme. Siroheme + 2 H+ <=> Fe2+ + Sirohydrochlorin (R02864, EC 4.99.1.4). Catalysed by uroporphyrin-III C-methyltransferase / precorrin-2 dehydrogenase / sirohydrochlorin ferrochelatase: K426_06155.
* D-Glucose 1-phosphate => UDP-glucose. UTP + D-Glucose 1-phosphate <=> Diphosphate + UDP-glucose (R00289, EC 2.7.7.9). Catalysed by UTP--glucose-1-phosphate uridylyltransferase: K426_00365.
* UDP-glucose => UDP-glucuronate. UDP-glucose + H2O + 2 NAD+ <=> UDP-glucuronate + 2 NADH + 2 H+ (R00286, EC 1.1.1.22). Catalysed by UDPglucose 6-dehydrogenase: K426_09500, K426_13750.
* L-Gulonate => L-Gulono-1,4-lactone. L-Gulono-1,4-lactone + H2O <=> L-Gulonate (R02933, EC 3.1.1.17). Catalysed by gluconolactonase: K426_12200, K426_24299, K426_28290.
* 3-Aminopropanal => beta-Alanine. 3-Aminopropanal + NAD+ + H2O <=> beta-Alanine + NADH + H+ (R00904, EC 1.2.1.3). Catalysed by aldehyde dehydrogenase (NAD+): K426_13765, K426_14660, K426_23379, K426_23394, K426_23529, K426_23619, K426_24309.
* 8-Amino-7-(carboxyamino)nonanoate => Dethiobiotin. 8-Amino-7-(carboxyamino)nonanoate + ATP <=> Dethiobiotin + ADP + Orthophosphate (R12934, EC 6.3.3.3). Catalysed by dethiobiotin synthetase: bioD.
* Chorismate => 4-Amino-4-deoxychorismate. Chorismate + L-Glutamine <=> 4-Amino-4-deoxychorismate + L-Glutamate (R01716, EC 2.6.1.85). Catalysed by para-aminobenzoate synthetase component I: K426_19850.
* 4-Amino-4-deoxychorismate => 4-Aminobenzoate. 4-Amino-4-deoxychorismate <=> 4-Aminobenzoate + Pyruvate (R05553, EC 4.1.3.38). Catalysed by 4-amino-4-deoxychorismate lyase: K426_19845.
* Phylloquinone => Phylloquinol. Phylloquinone + NADH + H+ <=> Phylloquinol + NAD+ (R03816, EC 1.6.5.2). Catalysed by NAD(P)H dehydrogenase (quinone): K426_11255, K426_11260, K426_22624, K426_26925; NAD(P)H dehydrogenase (quinone): K426_00695, K426_08195, K426_21954; NAD(P)H dehydrogenase (quinone): K426_02305.
* Heme => Heme O. Heme + H2O + trans,trans-Farnesyl diphosphate <=> Heme O + Diphosphate (R07411, EC 2.5.1.141). Catalysed by heme o synthase: K426_03945.
* Heme O => Heme A. Heme O + H2O + 2 Acceptor <=> Heme A + 2 Reduced acceptor (R07412, EC 1.17.99.9). Catalysed by heme a synthase: K426_16865.
* GTP => 7,8-Dihydroneopterin 3'-triphosphate. GTP + H2O <=> 7,8-Dihydroneopterin 3'-triphosphate + Formate (R00424, EC 3.5.4.16). Catalysed by GTP cyclohydrolase IA: K426_14145, K426_16065.
* 4-Methyl-5-(2-phosphooxyethyl)thiazole + 4-Amino-5-hydroxymethyl-2-methylpyrimidine diphosphate => Thiamin monophosphate. 4-Amino-5-hydroxymethyl-2-methylpyrimidine diphosphate + 4-Methyl-5-(2-phosphooxyethyl)thiazole <=> Diphosphate + Thiamin monophosphate (R03223, EC 2.5.1.3). Catalysed by thiamine-phosphate pyrophosphorylase: K426_00105, K426_07895.
* Menaquinone => Menaquinol. Menaquinone + H+ + NADH <=> Menaquinol + NAD+ (R02964, EC 1.6.5.2). Catalysed by NAD(P)H dehydrogenase (quinone): K426_11255, K426_11260, K426_22624, K426_26925; NAD(P)H dehydrogenase (quinone): K426_00695, K426_08195, K426_21954; NAD(P)H dehydrogenase (quinone): K426_02305.
* NAD+ => NADP+. ATP + NAD+ <=> ADP + NADP+ (R00104, EC 2.7.1.23). Catalysed by NAD+ kinase: ppnK (K426_11785).
* Dihydrofolate <=> Folate. Dihydrofolate + NAD+ <=> Folate + NADH + H+ (R02235, EC 1.5.1.3). Catalysed by dihydrofolate reductase: K426_14420.
* Folate => Tetrahydrofolate. Tetrahydrofolate + 2 NAD+ <=> Folate + 2 NADH + 2 H+ (R00937, EC 1.5.1.3). Catalysed by dihydrofolate reductase: K426_14420.
* Tetrahydrofolate <=> THF-L-glutamate. ATP + Tetrahydrofolate + L-Glutamate <=> ADP + Orthophosphate + THF-L-glutamate (R00942, EC 6.3.2.17). Catalysed by dihydrofolate synthase / folylpolyglutamate synthase: K426_13095.
* Folate => Tetrahydrofolate. Tetrahydrofolate + 2 NADP+ <=> Folate + 2 NADPH + 2 H+ (R00940, EC 1.5.1.3). Catalysed by dihydrofolate reductase: K426_14420.
* Dihydrofolate <=> Folate. Dihydrofolate + NADP+ <=> Folate + NADPH + H+ (R02236, EC 1.5.1.3). Catalysed by dihydrofolate reductase: K426_14420.
* UDP-glucuronate <=> UDP-D-galacturonate (R01385, EC 5.1.3.6). Catalysed by UDP-glucuronate 4-epimerase: K426_05125.
* 4-Amino-5-hydroxymethyl-2-methylpyrimidine => 4-Amino-2-methyl-5-(phosphooxymethyl)pyrimidine. ATP + 4-Amino-5-hydroxymethyl-2-methylpyrimidine <=> ADP + 4-Amino-2-methyl-5-(phosphooxymethyl)pyrimidine (R03471, EC 2.7.1.49). Catalysed by hydroxymethylpyrimidine/phosphomethylpyrimidine kinase: K426_16820.
* Enzyme N6-(dihydrolipoyl)lysine <=> Enzyme N6-(lipoyl)lysine. Enzyme N6-(dihydrolipoyl)lysine + NAD+ <=> Enzyme N6-(lipoyl)lysine + NADH + H+ (R07618, EC 1.8.1.4). Catalysed by dihydrolipoyl dehydrogenase: K426_14080, K426_14860.
* L-Methionine => S-Adenosyl-L-methionine. Orthophosphate + Diphosphate + S-Adenosyl-L-methionine <=> ATP + L-Methionine + H2O (R00177, EC 2.5.1.6). Catalysed by S-adenosylmethionine synthetase: K426_04545, K426_07430.
* Cob(I)alamin => Cobamide coenzyme. ATP + Cob(I)alamin <=> Triphosphate + Cobamide coenzyme (R01492, EC 2.5.1.17). Catalysed by cob(I)alamin adenosyltransferase: K426_19980; cob(I)alamin adenosyltransferase: K426_22449.
* 3-(4-Hydroxyphenyl)pyruvate => Homogentisate. 3-(4-Hydroxyphenyl)pyruvate + Oxygen <=> Homogentisate + CO2 (R02521, EC 1.13.11.27). Catalysed by 4-hydroxyphenylpyruvate dioxygenase: K426_21339.
* L-Cysteine => [Enzyme]-S-sulfanylcysteine. [Enzyme]-cysteine + L-Cysteine <=> [Enzyme]-S-sulfanylcysteine + L-Alanine (R07460, EC 2.8.1.7). Catalysed by cysteine desulfurase: K426_12365, K426_12370.
* Reduced FMN => Dimethylbenzimidazole. Reduced FMN + Oxygen <=> Dimethylbenzimidazole + D-Erythrose 4-phosphate + H2O (R09083, EC 1.13.11.79). Catalysed by 5,6-dimethylbenzimidazole synthase: K426_22454.
* 7,8-Dihydrobiopterin => Tetrahydrobiopterin. Tetrahydrobiopterin + NADP+ <=> 7,8-Dihydrobiopterin + NADPH + H+ (R11765, EC 1.5.1.3). Catalysed by dihydrofolate reductase: K426_14420.
* THF-polyglutamate <=> THF-polyglutamate. ATP + THF-polyglutamate(n) + L-Glutamate <=> ADP + Orthophosphate + THF-polyglutamate(n+1) (R04241, EC 6.3.2.17). Catalysed by dihydrofolate synthase / folylpolyglutamate synthase: K426_13095.

[Modules complete in this genome]
* Adenine ribonucleotide biosynthesis, IMP => ADP,ATP (M00049)
* Pyrimidine ribonucleotide biosynthesis, UMP => UDP/UTP,CDP/CTP (M00052)
* NAD biosynthesis, aspartate => quinolinate => NAD (M00115)
* Glutathione biosynthesis, glutamate => glutathione (M00118)
* Coenzyme A biosynthesis, pantothenate => CoA (M00120)
* Cobalamin biosynthesis, cobyrinate a,c-diamide => cobalamin (M00122)
* Biotin biosynthesis, pimeloyl-ACP/CoA => biotin (M00123)
* Lipoic acid biosynthesis, plants and bacteria, octanoyl-ACP => dihydrolipoyl-E2/H (M00881)
* Molybdenum cofactor biosynthesis, GTP => molybdenum cofactor (M00880)
* Cobalamin biosynthesis, aerobic, uroporphyrinogen III => precorrin 2 => cobyrinate a,c-diamide (M00925)
